Lysine degradation in Azospira oryzae PS
Subsystem of KBase model GCF_000236665.1, a genome-scale metabolic model of Azospira oryzae PS. It holds 3 reactions and 3 genes.
The model file names no subsystems; reactions are grouped by the subsystem or pathway that their identifiers have in BiGG, VMH, KEGG or MetaCyc, so a group may be only a fragment of its pathway.

1. L-lysine carboxy-lyase (cadaverine-forming) (rxn00322_c0), EC 4.1.1.18
   L-Lysine + H+ → CO2 + Cadaverine  (cytosol)
   Genes: DSUI_RS06035

2. 6-Amino-2-oxohexanoate cyclation (rxn02916_c0)
   2-Oxo-6-aminocaproate → H2O + H+ + delta1-Piperideine-2-carboxylate  (cytosol)

3. Butanoyl-CoA:(acceptor) 2,3-oxidoreductase (rxn00868_c0), EC 1.3.1.44, 1.3.8.1
   NADH + H+ + Crotonyl-CoA → NAD + Butyryl-CoA  (cytosol)
   Genes: DSUI_RS04710 and DSUI_RS01550

Genes: DSUI_RS06035, DSUI_RS04710, DSUI_RS01550